Cardiolipin Biosynthesis CL(12:0/16:0/a-21:0/i-22:0) (SMP0265166)

Organism: Mus musculus
Category: Metabolite Pathway / Metabolic

Summary
Cardiolipin (CL) is an important component of the inner mitochondrial membrane where it constitutes about 20% of the total lipid composition. It is essential for the optimal function of numerous enzymes that are involved in mitochondrial energy metabolism (Wikipedia). Cardiolipin biosynthesis occurs mainly in the mitochondria, but there also exists an alternative synthesis route for CDP-diacylglycerol that takes place in the endoplasmic reticulum. This second route may supplement this pathway. All membrane-localized enzymes are coloured dark green in the image. First, dihydroxyacetone phosphate (or glycerone phosphate) from glycolysis is used by the cytosolic enzyme glycerol-3-phosphate dehydrogenase [NAD(+)] to synthesize sn-glycerol 3-phosphate. Second, the mitochondrial outer membrane enzyme glycerol-3-phosphate acyltransferase esterifies an acyl-group to the sn-1 position of sn-glycerol 3-phosphate to form 1-acyl-sn-glycerol 3-phosphate (lysophosphatidic acid or LPA). Third, the enzyme 1-acyl-sn-glycerol-3-phosphate acyltransferase converts LPA into phosphatidic acid (PA or 1,2-diacyl-sn-glycerol 3-phosphate) by esterifying an acyl-group to the sn-2 position of the glycerol backbone. PA is then transferred to the inner mitochondrial membrane to continue cardiolipin synthesis. Fourth, magnesium-dependent phosphatidate cytidylyltransferase catalyzes the conversion of PA into CDP-diacylglycerol. Fifth, CDP-diacylglycerol--glycerol-3-phosphate 3-phosphatidyltransferase synthesizes phosphatidylglycerophosphate (PGP). Sixth, phosphatidylglycerophosphatase and protein-tyrosine phosphatase dephosphorylates PGP to form phosphatidylglycerol (PG). Last, cardiolipin synthase catalyzes the synthesis of cardiolipin by transferring a phosphatidyl group from a second CDP-diacylglycerol to PG. It requires a divalent metal cation cofactor.

References
PMID 3027100, PMID 3755721, PMID 3015943, PMID 1721057, PMID 16682971, PMID 16141072